One subsystem of Path2Models BMID000000140506, a genome-scale metabolic model of Nakamurella multipartita (strain ATCC 700099 / DSM 44233 / JCM 9543 / Y-104): 11 reactions and 6 genes.
The model assigns no subsystems; reactions are grouped by the KEGG pathway of their KEGG reaction, so a group may be only a fragment of its pathway. Arrows are two-way because the pipeline did not curate directions.

- Isorenieratene <=> beta-Isorenieratene in the intracellular. R07858, encoded by Namu_2500.
- all-trans-beta-carotene <=> beta-Isorenieratene in the intracellular. R07857, encoded by Namu_2500.
- gamma-carotene <=> Chlorobactene in the intracellular. R07541, encoded by Namu_2500.
- 2 Geranylgeranyl diphosphate <=> diphosphate(3-) + (1R,2R,3R)-prephytoene diphosphate in the intracellular. Geranylgeranyl-diphosphate:geranylgeranyl-diphosphate geranylgeranyltransferase (EC 2.5.1.32, 2.5.1.99), encoded by Namu_2501 or MetaCyc_GHQL_2531_MONOMER.
- diphosphate(3-) + 15-cis-phytoene <=> (1R,2R,3R)-prephytoene diphosphate in the intracellular. prephytoene diphosphate:geranylgeranyl-diphosphate geranylgeranyltransferase (EC 2.5.1.32), encoded by Namu_2501 or MetaCyc_GHQL_2531_MONOMER.
- diphosphate(3-) + all-trans-phytoene <=> (1R,2R,3R)-prephytoene diphosphate in the intracellular. prephytoene diphosphate:geranylgeranyl-diphosphate geranylgeranyltransferase (EC 2.5.1.32, 2.5.1.99), encoded by Namu_2501.
- 2-cis,4-trans-xanthoxin + (3S,5R,6R)-3,5-dihydroxy-6,7-didehydro-5,6-dihydro-12'-apo-beta-caroten-12'-al <=> 9'-cis-neoxanthin + dioxygen in the intracellular. 9'-cis-Neoxanthin:9-cis-epoxycarotenoid dioxygenase (EC 1.13.11.51), encoded by MetaCyc_GHQL_2975_MONOMER.
- 2 H2O + lycopene + an oxidized electron acceptor <=> AH2 + dioxygen + neurosporene in the intracellular. Neurosporene, hydrogen-donor:oxygen oxidoreductase (EC 1.3.5.6, 1.3.99.26, 1.3.99.30, 1.3.99.31), encoded by Namu_2502.
- 15-cis-phytoene + an oxidized electron acceptor <=> all-trans-phytofluene + AH2 in the intracellular. 15-cis-phytoene:acceptor oxidoreductase (EC 1.3.99.-, 1.3.99.28, 1.3.99.29, 1.3.99.30, 1.3.99.31), encoded by Namu_2502 or MetaCyc_GHQL_2532_MONOMER.
- all-trans-zeta-carotene + AH2 <=> all-trans-phytofluene + an oxidized electron acceptor in the intracellular. 15-cis-phytoene:acceptor oxidoreductase (EC 1.3.5.5, 1.3.99.-, 1.3.99.28, 1.3.99.29, 1.3.99.30, 1.3.99.31), encoded by Namu_2502.
- 2 H2O + an oxidized electron acceptor + neurosporene <=> all-trans-zeta-carotene + AH2 + dioxygen in the intracellular. zeta-Carotene, hydrogen-donor:oxygen oxidoreductase (EC 1.3.5.6, 1.3.99.26, 1.3.99.28, 1.3.99.30, 1.3.99.31), encoded by Namu_2502.

Genes: Namu_2500, Namu_2501, MetaCyc_GHQL_2531_MONOMER, Namu_2502, MetaCyc_GHQL_2532_MONOMER, MetaCyc_GHQL_2975_MONOMER

Subsystem: Carotenoid biosynthesis